Biosynthesis of amino acids - Avibacterium volantium
KEGG pathway avt01230
Organism: Avibacterium volantium (Prokaryotes > Bacteria > other Gammaproteobacteria > Avibacterium)
Genes are placed on KEGG's reference pathway by orthology. The organism may not use every step.
Class: Pathway map

This map presents a modular architecture of the biosynthesis pathways of twenty amino acids, which may be viewed as consisting of the core part and its extensions. The core part is the KEGG module for conversion of three-carbon compounds from glyceraldehyde-3P to pyruvate, together with the pathways around serine and glycine. This KEGG module is the most conserved one in the KEGG MODULE database and is found in almost all the completely sequenced genomes. The extensions are the pathways containing the reaction modules RM001, RM033, RM032, and RM002 for biosynthesis of branched-chain amino acids (left) and basic amino acids (bottom), and the pathways for biosynthesis of histidine and aromatic amino acids (top right). It is interesting to note that the so-called essential amino acids that cannot be synthesized in human and other organisms generally appear in these extensions. Furthermore, the bottom extension of basic amino acids appears to be most divergent containing multiple pathways for lysine biosynthesis and multiple gene sets for arginine biosynthesis.

Valine/isoleucine biosynthesis, pyruvate => valine / 2-oxobutanoate => isoleucine (module M00019, complete in this genome):
1. Pyruvate => (S)-2-Acetolactate. (S)-2-Acetolactate + CO2 <=> 2 Pyruvate (R00226, EC 2.2.1.6). Catalysed by acetolactate synthase I/II/III large subunit: ilvG (NCTC3438_00485), ilvI (NCTC3438_01305); acetolactate synthase I/III small subunit: ilvH (NCTC3438_01306); acetolactate synthase II small subunit: ilvM (NCTC3438_00486).
2. (S)-2-Acetolactate <=> 3-Hydroxy-3-methyl-2-oxobutanoic acid (R05071, EC 1.1.1.86). Catalysed by ketol-acid reductoisomerase: ilvC (NCTC3438_00325).
3. 3-Hydroxy-3-methyl-2-oxobutanoic acid => (R)-2,3-Dihydroxy-3-methylbutanoate. (R)-2,3-Dihydroxy-3-methylbutanoate + NADP+ <=> 3-Hydroxy-3-methyl-2-oxobutanoic acid + NADPH + H+ (R04440, EC 1.1.1.86). Catalysed by ketol-acid reductoisomerase: ilvC.
* Alternative to steps 2-3: (S)-2-Acetolactate => (R)-2,3-Dihydroxy-3-methylbutanoate. (R)-2,3-Dihydroxy-3-methylbutanoate + NADP+ <=> (S)-2-Acetolactate + NADPH + H+ (R04439, EC 1.1.1.86). Catalysed by ketol-acid reductoisomerase: ilvC.
4. (R)-2,3-Dihydroxy-3-methylbutanoate => 3-Methyl-2-oxobutanoic acid. (R)-2,3-Dihydroxy-3-methylbutanoate <=> 3-Methyl-2-oxobutanoic acid + H2O (R04441, EC 4.2.1.9). Catalysed by dihydroxy-acid dehydratase: ilvD (NCTC3438_00487).
5. 3-Methyl-2-oxobutanoic acid <=> L-Valine. L-Valine + 2-Oxoglutarate <=> 3-Methyl-2-oxobutanoic acid + L-Glutamate (R01214, EC 2.6.1.42). Catalysed by branched-chain amino acid aminotransferase: ilvE (NCTC3438_01578).
6. New starting compound: 2-Oxobutanoate => (S)-2-Aceto-2-hydroxybutanoate. Pyruvate + 2-Oxobutanoate <=> (S)-2-Aceto-2-hydroxybutanoate + CO2 (R08648, EC 2.2.1.6). Catalysed by acetolactate synthase I/II/III large subunit: ilvG, ilvI; acetolactate synthase I/III small subunit: ilvH; acetolactate synthase II small subunit: ilvM.
7. (S)-2-Aceto-2-hydroxybutanoate <=> (R)-3-Hydroxy-3-methyl-2-oxopentanoate (R05069, EC 1.1.1.86). Catalysed by ketol-acid reductoisomerase: ilvC.
8. (R)-3-Hydroxy-3-methyl-2-oxopentanoate => (R)-2,3-Dihydroxy-3-methylpentanoate. (R)-2,3-Dihydroxy-3-methylpentanoate + NADP+ <=> (R)-3-Hydroxy-3-methyl-2-oxopentanoate + NADPH + H+ (R05068, EC 1.1.1.86). Catalysed by ketol-acid reductoisomerase: ilvC.
9. (R)-2,3-Dihydroxy-3-methylpentanoate => (S)-3-Methyl-2-oxopentanoic acid. (R)-2,3-Dihydroxy-3-methylpentanoate <=> (S)-3-Methyl-2-oxopentanoic acid + H2O (R05070, EC 4.2.1.9). Catalysed by dihydroxy-acid dehydratase: ilvD.
10. (S)-3-Methyl-2-oxopentanoic acid <=> L-Isoleucine. L-Isoleucine + 2-Oxoglutarate <=> (S)-3-Methyl-2-oxopentanoic acid + L-Glutamate (R02199, EC 2.6.1.42). Catalysed by branched-chain amino acid aminotransferase: ilvE.

Lysine biosynthesis, succinyl-DAP pathway, aspartate => lysine (module M00016, complete in this genome):
1. L-Aspartate => 4-Phospho-L-aspartate. ATP + L-Aspartate <=> ADP + 4-Phospho-L-aspartate (R00480, EC 2.7.2.4). Catalysed by aspartate kinase: lysC (NCTC3438_01875); bifunctional aspartokinase / homoserine dehydrogenase 1: thrA (NCTC3438_01070).
2. 4-Phospho-L-aspartate => L-Aspartate 4-semialdehyde. L-Aspartate 4-semialdehyde + Orthophosphate + NADP+ <=> 4-Phospho-L-aspartate + NADPH + H+ (R02291, EC 1.2.1.11). Catalysed by aspartate-semialdehyde dehydrogenase: asd (NCTC3438_00481).
3. L-Aspartate 4-semialdehyde => (2S,4S)-4-Hydroxy-2,3,4,5-tetrahydrodipicolinate. L-Aspartate 4-semialdehyde + Pyruvate <=> (2S,4S)-4-Hydroxy-2,3,4,5-tetrahydrodipicolinate + H2O (R10147, EC 4.3.3.7). Catalysed by 4-hydroxy-tetrahydrodipicolinate synthase: dapA (NCTC3438_00840).
4. (2S,4S)-4-Hydroxy-2,3,4,5-tetrahydrodipicolinate => 2,3,4,5-Tetrahydrodipicolinate. 2,3,4,5-Tetrahydrodipicolinate + NAD+ + H2O <=> (2S,4S)-4-Hydroxy-2,3,4,5-tetrahydrodipicolinate + NADH + H+ (R04198, EC 1.17.1.8). Catalysed by 4-hydroxy-tetrahydrodipicolinate reductase: dapB (NCTC3438_01291). Alternatively: 2,3,4,5-Tetrahydrodipicolinate + NADP+ + H2O <=> (2S,4S)-4-Hydroxy-2,3,4,5-tetrahydrodipicolinate + NADPH + H+ (R04199, EC 1.17.1.8). Catalysed by 4-hydroxy-tetrahydrodipicolinate reductase: dapB.
5. 2,3,4,5-Tetrahydrodipicolinate => N-Succinyl-2-L-amino-6-oxoheptanedioate. Succinyl-CoA + 2,3,4,5-Tetrahydrodipicolinate + H2O <=> CoA + N-Succinyl-2-L-amino-6-oxoheptanedioate (R04365, EC 2.3.1.117). Catalysed by 2,3,4,5-tetrahydropyridine-2,6-dicarboxylate N-succinyltransferase: dapD (NCTC3438_01322).
6. N-Succinyl-2-L-amino-6-oxoheptanedioate => N-Succinyl-LL-2,6-diaminoheptanedioate. N-Succinyl-LL-2,6-diaminoheptanedioate + 2-Oxoglutarate <=> N-Succinyl-2-L-amino-6-oxoheptanedioate + L-Glutamate (R04475, EC 2.6.1.17). Catalysed by acetylornithine/N-succinyldiaminopimelate aminotransferase: argD_1 (NCTC3438_00742), argD_2 (NCTC3438_00849).
7. N-Succinyl-LL-2,6-diaminoheptanedioate => LL-2,6-Diaminoheptanedioate. N-Succinyl-LL-2,6-diaminoheptanedioate + H2O <=> Succinate + LL-2,6-Diaminoheptanedioate (R02734, EC 3.5.1.18). Catalysed by succinyl-diaminopimelate desuccinylase: dapE (NCTC3438_01074).
8. LL-2,6-Diaminoheptanedioate <=> meso-2,6-Diaminoheptanedioate (R02735, EC 5.1.1.7). Catalysed by diaminopimelate epimerase: dapF (NCTC3438_00059).
9. meso-2,6-Diaminoheptanedioate => L-Lysine. meso-2,6-Diaminoheptanedioate <=> L-Lysine + CO2 (R00451, EC 4.1.1.20). Catalysed by diaminopimelate decarboxylase: lysA (NCTC3438_00343).

Methionine biosynthesis, aspartate => homoserine => methionine (module M00017, complete in this genome):
1. L-Aspartate => 4-Phospho-L-aspartate. Reaction R00480 (lysC, thrA), as in step 1 of module M00016.
2. 4-Phospho-L-aspartate => L-Aspartate 4-semialdehyde. Reaction R02291 (asd), as in step 2 of module M00016.
3. L-Aspartate 4-semialdehyde => L-Homoserine. L-Homoserine + NAD+ <=> L-Aspartate 4-semialdehyde + NADH + H+ (R01773, EC 1.1.1.3). Catalysed by bifunctional aspartokinase / homoserine dehydrogenase 1: thrA. Alternatively: L-Homoserine + NADP+ <=> L-Aspartate 4-semialdehyde + NADPH + H+ (R01775, EC 1.1.1.3). Catalysed by bifunctional aspartokinase / homoserine dehydrogenase 1: thrA.
4. L-Homoserine => O-Succinyl-L-homoserine. Succinyl-CoA + L-Homoserine <=> CoA + O-Succinyl-L-homoserine (R01777, EC 2.3.1.46). Catalysed by homoserine O-acetyltransferase/O-succinyltransferase: metX (NCTC3438_01553).
5. O-Succinyl-L-homoserine => L-Cystathionine. O-Succinyl-L-homoserine + L-Cysteine <=> L-Cystathionine + Succinate (R03260, EC 2.5.1.48). Catalysed by cystathionine gamma-synthase: metI_2 (NCTC3438_01090).
6. From the product of step 3: L-Homoserine => O-Phospho-L-homoserine. ATP + L-Homoserine <=> ADP + O-Phospho-L-homoserine (R01771, EC 2.7.1.39). Catalysed by homoserine kinase: thrB (NCTC3438_01071).
7. O-Phospho-L-homoserine => L-Cystathionine. Reaction R13363. No gene is listed for this step.
8. L-Cystathionine => L-Homocysteine. L-Cystathionine + H2O <=> L-Homocysteine + Ammonia + Pyruvate (R01286, EC 4.4.1.13). Catalysed by cysteine-S-conjugate beta-lyase: metC (NCTC3438_01661); cysteine-S-conjugate beta-lyase: patB (NCTC3438_00541).
9. L-Homocysteine => L-Methionine. 5-Methyltetrahydrofolate + L-Homocysteine <=> Tetrahydrofolate + L-Methionine (R00946, EC 2.1.1.13). Catalysed by 5-methyltetrahydrofolate--homocysteine methyltransferase: metH (NCTC3438_01600). Alternatively: 5-Methyltetrahydropteroyltri-L-glutamate + L-Homocysteine <=> Tetrahydropteroyltri-L-glutamate + L-Methionine (R04405, EC 2.1.1.14). Catalysed by 5-methyltetrahydropteroyltriglutamate--homocysteine methyltransferase: metE_2 (NCTC3438_01721).

Histidine biosynthesis, PRPP => histidine (module M00026, complete in this genome):
1. 5-Phospho-alpha-D-ribose 1-diphosphate => 1-(5-Phospho-D-ribosyl)-ATP. 1-(5-Phospho-D-ribosyl)-ATP + Diphosphate <=> ATP + 5-Phospho-alpha-D-ribose 1-diphosphate (R01071, EC 2.4.2.17). Catalysed by ATP phosphoribosyltransferase: hisG (NCTC3438_00688).
2. 1-(5-Phospho-D-ribosyl)-ATP => Phosphoribosyl-AMP. 1-(5-Phospho-D-ribosyl)-ATP + H2O <=> Phosphoribosyl-AMP + Diphosphate (R04035, EC 3.6.1.31). Catalysed by phosphoribosyl-AMP cyclohydrolase / phosphoribosyl-ATP pyrophosphohydrolase: hisE (NCTC3438_00672).
3. Phosphoribosyl-AMP => 5-(5-Phospho-D-ribosylaminoformimino)-1-(5-phosphoribosyl)-imidazole-4-carboxamide. Phosphoribosyl-AMP + H2O <=> 5-(5-Phospho-D-ribosylaminoformimino)-1-(5-phosphoribosyl)-imidazole-4-carboxamide (R04037, EC 3.5.4.19). Catalysed by phosphoribosyl-AMP cyclohydrolase / phosphoribosyl-ATP pyrophosphohydrolase: hisE.
4. 5-(5-Phospho-D-ribosylaminoformimino)-1-(5-phosphoribosyl)-imidazole-4-carboxamide <=> N-(5'-Phospho-D-1'-ribulosylformimino)-5-amino-1-(5''-phospho-D-ribosyl)-4-imidazolecarboxamide (R04640, EC 5.3.1.16). Catalysed by phosphoribosylformimino-5-aminoimidazole carboxamide ribotide isomerase: hisA (NCTC3438_00678).
5. N-(5'-Phospho-D-1'-ribulosylformimino)-5-amino-1-(5''-phospho-D-ribosyl)-4-imidazolecarboxamide => D-erythro-1-(Imidazol-4-yl)glycerol 3-phosphate. N-(5'-Phospho-D-1'-ribulosylformimino)-5-amino-1-(5''-phospho-D-ribosyl)-4-imidazolecarboxamide + L-Glutamine <=> D-erythro-1-(Imidazol-4-yl)glycerol 3-phosphate + 1-(5'-Phosphoribosyl)-5-amino-4-imidazolecarboxamide + L-Glutamate (R04558, EC 4.3.2.10). Catalysed by imidazole glycerol-phosphate synthase subunit HisF: hisF (NCTC3438_00677); imidazole glycerol-phosphate synthase subunit HisH: hisH (NCTC3438_00680).
6. D-erythro-1-(Imidazol-4-yl)glycerol 3-phosphate => 3-(Imidazol-4-yl)-2-oxopropyl phosphate. D-erythro-1-(Imidazol-4-yl)glycerol 3-phosphate <=> 3-(Imidazol-4-yl)-2-oxopropyl phosphate + H2O (R03457, EC 4.2.1.19). Catalysed by imidazoleglycerol-phosphate dehydratase / histidinol-phosphatase: hisB (NCTC3438_00683).
7. 3-(Imidazol-4-yl)-2-oxopropyl phosphate => L-Histidinol phosphate. L-Histidinol phosphate + 2-Oxoglutarate <=> 3-(Imidazol-4-yl)-2-oxopropyl phosphate + L-Glutamate (R03243, EC 2.6.1.9). Catalysed by histidinol-phosphate aminotransferase: hisC_1 (NCTC3438_00572), hisC_2 (NCTC3438_00684), hisC2 (NCTC3438_01887).
8. L-Histidinol phosphate => L-Histidinol. L-Histidinol phosphate + H2O <=> L-Histidinol + Orthophosphate (R03013, EC 3.1.3.15). Catalysed by imidazoleglycerol-phosphate dehydratase / histidinol-phosphatase: hisB.
9. L-Histidinol => L-Histidinal. L-Histidinol + NAD+ <=> L-Histidinal + NADH + H+ (R03012, EC 1.1.1.23). Catalysed by histidinol dehydrogenase: hisD (NCTC3438_00687).
10. L-Histidinal => L-Histidine. L-Histidinal + H2O + NAD+ <=> L-Histidine + NADH + H+ (R01163, EC 1.1.1.23). Catalysed by histidinol dehydrogenase: hisD.

Shikimate pathway, phosphoenolpyruvate + erythrose-4P => chorismate (module M00022, complete in this genome):
1. Phosphoenolpyruvate + D-Erythrose 4-phosphate => 2-Dehydro-3-deoxy-D-arabino-heptonate 7-phosphate. Phosphoenolpyruvate + D-Erythrose 4-phosphate + H2O <=> 2-Dehydro-3-deoxy-D-arabino-heptonate 7-phosphate + Orthophosphate (R01826, EC 2.5.1.54). Catalysed by 3-deoxy-7-phosphoheptulonate synthase: aroF (NCTC3438_01406), aroG (NCTC3438_01556).
2. 2-Dehydro-3-deoxy-D-arabino-heptonate 7-phosphate => 3-Dehydroquinate. 2-Dehydro-3-deoxy-D-arabino-heptonate 7-phosphate <=> 3-Dehydroquinate + Orthophosphate (R03083, EC 4.2.3.4). Catalysed by 3-dehydroquinate synthase: aroB (NCTC3438_02140).
3. 3-Dehydroquinate => 3-Dehydroshikimate. 3-Dehydroquinate <=> 3-Dehydroshikimate + H2O (R03084, EC 4.2.1.10). Catalysed by 3-dehydroquinate dehydratase II: aroQ (NCTC3438_00052).
4. 3-Dehydroshikimate => Shikimate. Shikimate + NADP+ <=> 3-Dehydroshikimate + NADPH + H+ (R02413, EC 1.1.1.25). Catalysed by shikimate dehydrogenase: aroE (NCTC3438_00381).
5. Shikimate => Shikimate 3-phosphate. ATP + Shikimate <=> ADP + Shikimate 3-phosphate (R02412, EC 2.7.1.71). Catalysed by shikimate kinase: aroK (NCTC3438_02139).
6. Shikimate 3-phosphate => 5-O-(1-Carboxyvinyl)-3-phosphoshikimate. Phosphoenolpyruvate + Shikimate 3-phosphate <=> Orthophosphate + 5-O-(1-Carboxyvinyl)-3-phosphoshikimate (R03460, EC 2.5.1.19). Catalysed by 3-phosphoshikimate 1-carboxyvinyltransferase: aroA (NCTC3438_01888).
7. 5-O-(1-Carboxyvinyl)-3-phosphoshikimate => Chorismate. 5-O-(1-Carboxyvinyl)-3-phosphoshikimate <=> Chorismate + Orthophosphate (R01714, EC 4.2.3.5). Catalysed by chorismate synthase: aroC (NCTC3438_01129).

Tryptophan biosynthesis, chorismate => tryptophan (module M00023, complete in this genome):
1. Chorismate => Anthranilate. Chorismate + Ammonia <=> Anthranilate + Pyruvate + H2O (R00985, EC 4.1.3.27). Catalysed by anthranilate synthase component I: trpE (NCTC3438_01201); anthranilate synthase component II: trpD_2 (NCTC3438_01200). Alternatively: Chorismate + L-Glutamine <=> Anthranilate + Pyruvate + L-Glutamate (R00986, EC 4.1.3.27). Catalysed by anthranilate synthase component I: trpE; anthranilate synthase component II: trpD_2.
2. Anthranilate => N-(5-Phospho-D-ribosyl)anthranilate. N-(5-Phospho-D-ribosyl)anthranilate + Diphosphate <=> Anthranilate + 5-Phospho-alpha-D-ribose 1-diphosphate (R01073, EC 2.4.2.18). Catalysed by anthranilate phosphoribosyltransferase: trpD_1 (NCTC3438_01198).
3. N-(5-Phospho-D-ribosyl)anthranilate <=> 1-(2-Carboxyphenylamino)-1-deoxy-D-ribulose 5-phosphate (R03509, EC 5.3.1.24). Catalysed by indole-3-glycerol phosphate synthase / phosphoribosylanthranilate isomerase: trpC (NCTC3438_01197).
4. 1-(2-Carboxyphenylamino)-1-deoxy-D-ribulose 5-phosphate => Indoleglycerol phosphate. 1-(2-Carboxyphenylamino)-1-deoxy-D-ribulose 5-phosphate <=> Indoleglycerol phosphate + CO2 + H2O (R03508, EC 4.1.1.48). Catalysed by indole-3-glycerol phosphate synthase / phosphoribosylanthranilate isomerase: trpC.
5. Indoleglycerol phosphate => L-Tryptophan. L-Serine + Indoleglycerol phosphate <=> L-Tryptophan + D-Glyceraldehyde 3-phosphate + H2O (R02722, EC 4.2.1.20). Catalysed by tryptophan synthase alpha chain: trpA (NCTC3438_01195); tryptophan synthase beta chain: trpB (NCTC3438_01196).

Glycolysis, core module involving three-carbon compounds (module M00002, complete in this genome):
1. Glycerone phosphate <=> D-Glyceraldehyde 3-phosphate. D-Glyceraldehyde 3-phosphate <=> Glycerone phosphate (R01015, EC 5.3.1.1). Catalysed by triosephosphate isomerase (TIM): tpiA (NCTC3438_00295).
2. D-Glyceraldehyde 3-phosphate <=> 3-Phospho-D-glyceroyl phosphate. D-Glyceraldehyde 3-phosphate + Orthophosphate + NAD+ <=> 3-Phospho-D-glyceroyl phosphate + NADH + H+ (R01061, EC 1.2.1.12). Catalysed by glyceraldehyde 3-phosphate dehydrogenase (phosphorylating): gapA (NCTC3438_02050).
3. 3-Phospho-D-glyceroyl phosphate <=> 3-Phospho-D-glycerate. ATP + 3-Phospho-D-glycerate <=> ADP + 3-Phospho-D-glyceroyl phosphate (R01512, EC 2.7.2.3). Catalysed by phosphoglycerate kinase: pgk (NCTC3438_00529).
4. 3-Phospho-D-glycerate <=> 2-Phospho-D-glycerate. 2-Phospho-D-glycerate <=> 3-Phospho-D-glycerate (R01518, EC 5.4.2.11). Catalysed by 2,3-bisphosphoglycerate-dependent phosphoglycerate mutase: gpmA (NCTC3438_00567).
5. 2-Phospho-D-glycerate <=> Phosphoenolpyruvate. 2-Phospho-D-glycerate <=> Phosphoenolpyruvate + H2O (R00658, EC 4.2.1.11). Catalysed by enolase 1/2/3: eno (NCTC3438_00598).
6. Phosphoenolpyruvate => Pyruvate. ATP + Pyruvate <=> ADP + Phosphoenolpyruvate (R00200, EC 2.7.1.40). Catalysed by pyruvate kinase: pykA (NCTC3438_01148).

Ornithine biosynthesis, glutamate => ornithine (module M00028, complete in this genome):
1. L-Glutamate => N-Acetyl-L-glutamate. Acetyl-CoA + L-Glutamate <=> CoA + N-Acetyl-L-glutamate (R00259, EC 2.3.1.1). Catalysed by amino-acid N-acetyltransferase: argA (NCTC3438_01383).
2. N-Acetyl-L-glutamate => N-Acetyl-L-glutamate 5-phosphate. ATP + N-Acetyl-L-glutamate <=> ADP + N-Acetyl-L-glutamate 5-phosphate (R02649, EC 2.7.2.8). Catalysed by acetylglutamate kinase: argB (NCTC3438_00933).
3. N-Acetyl-L-glutamate 5-phosphate => N-Acetyl-L-glutamate 5-semialdehyde. N-Acetyl-L-glutamate 5-semialdehyde + Orthophosphate + NADP+ <=> N-Acetyl-L-glutamate 5-phosphate + NADPH + H+ (R03443, EC 1.2.1.38). Catalysed by N-acetyl-gamma-glutamyl-phosphate reductase: argC (NCTC3438_00932).
4. N-Acetyl-L-glutamate 5-semialdehyde => N-Acetylornithine. N-Acetylornithine + 2-Oxoglutarate <=> N-Acetyl-L-glutamate 5-semialdehyde + L-Glutamate (R02283, EC 2.6.1.11). Catalysed by acetylornithine/N-succinyldiaminopimelate aminotransferase: argD_1, argD_2.
5. N-Acetylornithine => L-Ornithine. N-Acetylornithine + H2O <=> Acetate + L-Ornithine (R00669, EC 3.5.1.16). Catalysed by acetylornithine deacetylase: argE (NCTC3438_00931).

Pentose phosphate pathway, non-oxidative phase, fructose-6P => ribose-5P (module M00007, complete in this genome):
1. D-Fructose 6-phosphate + D-Glyceraldehyde 3-phosphate <=> D-Erythrose 4-phosphate + D-Xylulose 5-phosphate (R01067, EC 2.2.1.1). Catalysed by transketolase: tktA (NCTC3438_00170).
2. D-Erythrose 4-phosphate + D-Fructose 6-phosphate <=> Sedoheptulose 7-phosphate + D-Glyceraldehyde 3-phosphate. Sedoheptulose 7-phosphate + D-Glyceraldehyde 3-phosphate <=> D-Erythrose 4-phosphate + D-Fructose 6-phosphate (R08575, EC 2.2.1.2). Catalysed by transaldolase: talB (NCTC3438_00131).
3. Sedoheptulose 7-phosphate + D-Glyceraldehyde 3-phosphate <=> D-Ribose 5-phosphate + D-Xylulose 5-phosphate (R01641, EC 2.2.1.1). Catalysed by transketolase: tktA.
4. D-Xylulose 5-phosphate <=> D-Ribulose 5-phosphate. D-Ribulose 5-phosphate <=> D-Xylulose 5-phosphate (R01529, EC 5.1.3.1). Catalysed by ribulose-phosphate 3-epimerase: rpe (NCTC3438_00802).
5. D-Ribulose 5-phosphate <=> D-Ribose 5-phosphate. D-Ribose 5-phosphate <=> D-Ribulose 5-phosphate (R01056, EC 5.3.1.6). Catalysed by ribose 5-phosphate isomerase A: rpiA (NCTC3438_00583).

Serine biosynthesis, glycerate-3P => serine (module M00020, complete in this genome):
1. 3-Phospho-D-glycerate <=> 3-Phosphonooxypyruvate. 3-Phospho-D-glycerate + NAD+ <=> 3-Phosphonooxypyruvate + NADH + H+ (R01513, EC 1.1.1.95). Catalysed by D-3-phosphoglycerate dehydrogenase / 2-oxoglutarate reductase: serA (NCTC3438_00584).
2. 3-Phosphonooxypyruvate <=> O-Phospho-L-serine. O-Phospho-L-serine + 2-Oxoglutarate <=> 3-Phosphonooxypyruvate + L-Glutamate (R04173, EC 2.6.1.52). Catalysed by phosphoserine aminotransferase: serC (NCTC3438_01886).
3. O-Phospho-L-serine => L-Serine. O-Phospho-L-serine + H2O <=> L-Serine + Orthophosphate (R00582, EC 3.1.3.3). Catalysed by phosphoserine phosphatase: serB (NCTC3438_00430).

Citrate cycle, first carbon oxidation, oxaloacetate => 2-oxoglutarate (module M00010, complete in this genome):
1. Oxaloacetate + Acetyl-CoA => Citrate. Citrate + CoA <=> Acetyl-CoA + H2O + Oxaloacetate (R00351, EC 2.3.3.1). Catalysed by citrate synthase: gltA (NCTC3438_01610).
2. Citrate => Isocitrate. Citrate <=> cis-Aconitate + H2O (R01325, EC 4.2.1.3). Catalysed by aconitate hydratase 2 / 2-methylisocitrate dehydratase: acnB (NCTC3438_01656). Then: Isocitrate <=> cis-Aconitate + H2O (R01900, EC 4.2.1.3). Catalysed by aconitate hydratase 2 / 2-methylisocitrate dehydratase: acnB. Alternatively: Citrate <=> Isocitrate (R01324, EC 4.2.1.3). Catalysed by aconitate hydratase 2 / 2-methylisocitrate dehydratase: acnB.
3. Isocitrate => 2-Oxoglutarate. Isocitrate + NADP+ <=> Oxalosuccinate + NADPH + H+ (R01899, EC 1.1.1.42). Catalysed by isocitrate dehydrogenase: icd (NCTC3438_00551). Then: Oxalosuccinate <=> 2-Oxoglutarate + CO2 (R00268, EC 1.1.1.42). Catalysed by isocitrate dehydrogenase: icd. Alternatively: Isocitrate + NADP+ <=> 2-Oxoglutarate + CO2 + NADPH + H+ (R00267, EC 1.1.1.42). Catalysed by isocitrate dehydrogenase: icd.

Proline biosynthesis, glutamate => proline (module M00015, complete in this genome):
1. L-Glutamate => L-Glutamyl 5-phosphate. ATP + L-Glutamate <=> ADP + L-Glutamyl 5-phosphate (R00239, EC 2.7.2.11). Catalysed by glutamate 5-kinase: proB (NCTC3438_00729).
2. L-Glutamyl 5-phosphate => L-Glutamate 5-semialdehyde. L-Glutamate 5-semialdehyde + Orthophosphate + NADP+ <=> L-Glutamyl 5-phosphate + NADPH + H+ (R03313, EC 1.2.1.41). Catalysed by glutamate-5-semialdehyde dehydrogenase: proA (NCTC3438_01876).
3. L-Glutamate 5-semialdehyde => (S)-1-Pyrroline-5-carboxylate. L-Glutamate 5-semialdehyde <=> (S)-1-Pyrroline-5-carboxylate + H2O (R03314). Non-enzymatic.
4. (S)-1-Pyrroline-5-carboxylate => L-Proline. L-Proline + NADP+ <=> (S)-1-Pyrroline-5-carboxylate + NADPH + H+ (R01251, EC 1.5.1.2). Catalysed by pyrroline-5-carboxylate reductase: proC (NCTC3438_01930).

Arginine biosynthesis, ornithine => arginine (module M00844, complete in this genome):
1. Carbamoyl phosphate + L-Ornithine => L-Citrulline. Carbamoyl phosphate + L-Ornithine <=> Orthophosphate + L-Citrulline (R01398, EC 2.1.3.3). Catalysed by ornithine carbamoyltransferase: arcB_1 (NCTC3438_01103), arcB_2 (NCTC3438_01485).
2. L-Citrulline + L-Aspartate => N-(L-Arginino)succinate. ATP + L-Citrulline + L-Aspartate <=> AMP + Diphosphate + N-(L-Arginino)succinate (R01954, EC 6.3.4.5). Catalysed by argininosuccinate synthase: argG (NCTC3438_01098).
3. N-(L-Arginino)succinate => L-Arginine + Fumarate. N-(L-Arginino)succinate <=> Fumarate + L-Arginine (R01086, EC 4.3.2.1). Catalysed by argininosuccinate lyase: argH (NCTC3438_00934).

Cysteine biosynthesis, serine => cysteine (module M00021, complete in this genome):
1. L-Serine => O-Acetyl-L-serine. L-Serine + Acetyl-CoA <=> O-Acetyl-L-serine + CoA (R00586, EC 2.3.1.30). Catalysed by serine O-acetyltransferase: cysE (NCTC3438_00560).
2. O-Acetyl-L-serine + Hydrogen sulfide => L-Cysteine. O-Acetyl-L-serine + Hydrogen sulfide <=> L-Cysteine + Acetate (R00897, EC 2.5.1.47). Catalysed by cysteine synthase: cysK (NCTC3438_02151).

Phenylalanine biosynthesis, chorismate => phenylpyruvate => phenylalanine (module M00024, partly present):
1. Chorismate <=> Prephenate (R01715, EC 5.4.99.5). Catalysed by chorismate mutase / prephenate dehydratase: pheA (NCTC3438_00993); chorismate mutase / prephenate dehydrogenase: tyrA (NCTC3438_01407).
2. Prephenate => Phenylpyruvate. Prephenate <=> Phenylpyruvate + H2O + CO2 (R01373, EC 4.2.1.51). Catalysed by chorismate mutase / prephenate dehydratase: pheA.
3. Phenylpyruvate => L-Phenylalanine. L-Phenylalanine + 2-Oxoglutarate <=> Phenylpyruvate + L-Glutamate (R00694, EC 2.6.1.1, 2.6.1.9). Catalysed by aspartate aminotransferase: aspC (NCTC3438_01190); histidinol-phosphate aminotransferase: hisC_1, hisC_2, hisC2.

Tyrosine biosynthesis, chorismate => HPP => tyrosine (module M00025, partly present):
1. Chorismate => Prephenate. Reaction R01715 (pheA, tyrA), as in step 1 of module M00024.
2. Prephenate => 3-(4-Hydroxyphenyl)pyruvate. Prephenate + NAD+ <=> 3-(4-Hydroxyphenyl)pyruvate + CO2 + NADH + H+ (R01728, EC 1.3.1.12). Catalysed by chorismate mutase / prephenate dehydrogenase: tyrA.
3. 3-(4-Hydroxyphenyl)pyruvate => L-Tyrosine. L-Tyrosine + 2-Oxoglutarate <=> 3-(4-Hydroxyphenyl)pyruvate + L-Glutamate (R00734, EC 2.6.1.1, 2.6.1.9). Catalysed by aspartate aminotransferase: aspC; histidinol-phosphate aminotransferase: hisC_1, hisC_2, hisC2.

Isoleucine biosynthesis, pyruvate => 2-oxobutanoate (module M00535, partly present):
1. Pyruvate => (R)-2-Methylmalate. Reaction R07399. No gene is listed for this step.
2. (R)-2-Methylmalate => 2-Methylmaleate. (R)-2-Methylmalate <=> 2-Methylmaleate + H2O (R03896, EC 4.2.1.35). Catalysed by 3-isopropylmalate/(R)-2-methylmalate dehydratase large subunit: leuC (NCTC3438_00652); 3-isopropylmalate/(R)-2-methylmalate dehydratase small subunit: leuD1 (NCTC3438_00651).
3. 2-Methylmaleate => D-erythro-3-Methylmalate. 2-Methylmaleate + H2O <=> D-erythro-3-Methylmalate (R03898, EC 4.2.1.35). Catalysed by 3-isopropylmalate/(R)-2-methylmalate dehydratase large subunit: leuC; 3-isopropylmalate/(R)-2-methylmalate dehydratase small subunit: leuD1.
4. D-erythro-3-Methylmalate => 2-Oxobutanoate. 2-Oxobutanoate + CO2 + NADH + H+ <=> D-erythro-3-Methylmalate + NAD+ (R00994, EC 1.1.1.85). Catalysed by 3-isopropylmalate dehydrogenase: leuB (NCTC3438_00653).

Cysteine biosynthesis, methionine => cysteine (module M00609, partly present):
1. L-Methionine => S-Adenosyl-L-methionine. Orthophosphate + Diphosphate + S-Adenosyl-L-methionine <=> ATP + L-Methionine + H2O (R00177, EC 2.5.1.6). Catalysed by S-adenosylmethionine synthetase: metK (NCTC3438_00915).
2. S-Adenosyl-L-methionine => S-Adenosyl-L-homocysteine. Reaction R10404. No gene is listed for this step.
3. S-Adenosyl-L-homocysteine => S-Ribosyl-L-homocysteine. S-Adenosyl-L-homocysteine + H2O <=> S-Ribosyl-L-homocysteine + Adenine (R00194, EC 3.2.2.9). Catalysed by adenosylhomocysteine nucleosidase: mtnN (NCTC3438_01836).
4. S-Ribosyl-L-homocysteine => L-Homocysteine. S-Ribosyl-L-homocysteine <=> (S)-4,5-Dihydroxypentane-2,3-dione + L-Homocysteine (R01291, EC 4.4.1.21). Catalysed by S-ribosylhomocysteine lyase: luxS (NCTC3438_00609).
5. L-Homocysteine => L-Cystathionine. Reaction R10305. No gene is listed for this step.
6. L-Cystathionine => L-Cysteine. Reaction R01001. No gene is listed for this step.

Formaldehyde assimilation, ribulose monophosphate pathway (module M00345, partly present):
1. D-Ribulose 5-phosphate + Formaldehyde <=> D-arabino-Hex-3-ulose 6-phosphate. Reaction R05338. No gene is listed for this step.
2. D-arabino-Hex-3-ulose 6-phosphate <=> D-Fructose 6-phosphate. Reaction R05339. No gene is listed for this step.
3. D-Fructose 6-phosphate <=> D-Fructose 1,6-bisphosphate. ATP + D-Fructose 6-phosphate <=> ADP + D-Fructose 1,6-bisphosphate (R00756, EC 2.7.1.11). Catalysed by 6-phosphofructokinase 1: pfkA (NCTC3438_02000).
4. D-Fructose 1,6-bisphosphate <=> D-Glyceraldehyde 3-phosphate. D-Fructose 1,6-bisphosphate <=> Glycerone phosphate + D-Glyceraldehyde 3-phosphate (R01068, EC 4.1.2.13). Catalysed by fructose-bisphosphate aldolase, class II: fbaA (NCTC3438_00530).

Further reactions:
* N-Acetyl-L-citrulline => L-Citrulline. N-Acetyl-L-citrulline + H2O <=> Acetate + L-Citrulline (R09107, EC 3.5.1.16). Catalysed by acetylornithine deacetylase: argE.
* L-Threonine => 2-Oxobutanoate. L-Threonine <=> 2-Oxobutanoate + Ammonia (R00996, EC 4.3.1.19). Catalysed by threonine dehydratase: ilvA (NCTC3438_00489).
* O-Phospho-L-homoserine => L-Threonine. O-Phospho-L-homoserine + H2O <=> L-Threonine + Orthophosphate (R01466, EC 4.2.3.1). Catalysed by threonine synthase: thrC (NCTC3438_01072).
* L-Arogenate => L-Phenylalanine. L-Arogenate <=> L-Phenylalanine + H2O + CO2 (R00691, EC 4.2.1.51). Catalysed by chorismate mutase / prephenate dehydratase: pheA.
* D-Ribose 5-phosphate => 5-Phospho-alpha-D-ribose 1-diphosphate. ATP + D-Ribose 5-phosphate <=> AMP + 5-Phospho-alpha-D-ribose 1-diphosphate (R01049, EC 2.7.6.1). Catalysed by ribose-phosphate pyrophosphokinase: prs (NCTC3438_01081).
* L-Aspartate 4-semialdehyde => L-2,4-Diaminobutanoate. L-Glutamate + L-Aspartate 4-semialdehyde <=> 2-Oxoglutarate + L-2,4-Diaminobutanoate (R06977, EC 2.6.1.76). Catalysed by diaminobutyrate-2-oxoglutarate transaminase: dat (NCTC3438_00183).
* 3-Methyl-2-oxobutanoic acid => alpha-Isopropylmalate. alpha-Isopropylmalate + CoA <=> Acetyl-CoA + 3-Methyl-2-oxobutanoic acid + H2O (R01213, EC 2.3.3.13). Catalysed by 2-isopropylmalate synthase: leuA (NCTC3438_00654).
* alpha-Isopropylmalate => (2R,3S)-3-Isopropylmalate. (2R,3S)-3-Isopropylmalate <=> alpha-Isopropylmalate (R10170, EC 4.2.1.33). Catalysed by 3-isopropylmalate/(R)-2-methylmalate dehydratase large subunit: leuC; 3-isopropylmalate/(R)-2-methylmalate dehydratase small subunit: leuD1.
* (2R,3S)-3-Isopropylmalate => 4-Methyl-2-oxopentanoate. (2R,3S)-3-Isopropylmalate + NAD+ <=> 4-Methyl-2-oxopentanoate + CO2 + NADH + H+ (R10052, EC 1.1.1.85). Catalysed by 3-isopropylmalate dehydrogenase: leuB.
* L-Aspartate <=> Oxaloacetate. L-Aspartate + 2-Oxoglutarate <=> Oxaloacetate + L-Glutamate (R00355, EC 2.6.1.1). Catalysed by aspartate aminotransferase: aspC.
* L-Aspartate => L-Asparagine. ATP + L-Aspartate + Ammonia <=> AMP + Diphosphate + L-Asparagine (R00483, EC 6.3.1.1). Catalysed by aspartate--ammonia ligase: asnA (NCTC3438_00231).
* L-Glutamate => L-Glutamine. ATP + L-Glutamate + Ammonia <=> ADP + Orthophosphate + L-Glutamine (R00253, EC 6.3.1.2). Catalysed by glutamine synthetase: glnA (NCTC3438_02016).
* Glycine <=> L-Serine. 5,10-Methylenetetrahydrofolate + Glycine + H2O <=> Tetrahydrofolate + L-Serine (R00945, EC 2.1.2.1). Catalysed by glycine hydroxymethyltransferase: glyA (NCTC3438_01770).
* L-Serine => Pyruvate. L-Serine <=> Pyruvate + Ammonia (R00220, EC 4.3.1.17, 4.3.1.19). Catalysed by L-serine dehydratase: sdaA (NCTC3438_00872); threonine dehydratase: ilvA.
* 2-Oxoglutarate <=> L-Glutamate. L-Alanine + 2-Oxoglutarate <=> Pyruvate + L-Glutamate (R00258, EC 2.6.1.2). Catalysed by alanine-synthesizing transaminase: NCTC3438_01956.
* (S)-1-Pyrroline-5-carboxylate => L-Proline. L-Proline + NAD+ <=> (S)-1-Pyrroline-5-carboxylate + NADH + H+ (R01248, EC 1.5.1.2). Catalysed by pyrroline-5-carboxylate reductase: proC.
* O-Phospho-L-serine => L-Cysteine. O-Phospho-L-serine + Hydrogen sulfide <=> L-Cysteine + Orthophosphate (R07274, EC 2.5.1.47). Catalysed by cysteine synthase: cysK.
* L-Histidinol => L-Histidine. L-Histidinol + 2 NAD+ + H2O <=> L-Histidine + 2 NADH + 2 H+ (R01158, EC 1.1.1.23). Catalysed by histidinol dehydrogenase: hisD.
* L-Leucine <=> 4-Methyl-2-oxopentanoate. L-Leucine + 2-Oxoglutarate <=> 4-Methyl-2-oxopentanoate + L-Glutamate (R01090, EC 2.6.1.42). Catalysed by branched-chain amino acid aminotransferase: ilvE.

Modules complete in this genome:
* Valine/isoleucine biosynthesis, pyruvate => valine / 2-oxobutanoate => isoleucine (M00019)
* Serine biosynthesis, glycerate-3P => serine (M00020)
* Cysteine biosynthesis, serine => cysteine (M00021)
* Shikimate pathway, phosphoenolpyruvate + erythrose-4P => chorismate (M00022)
* Tryptophan biosynthesis, chorismate => tryptophan (M00023)
* Histidine biosynthesis, PRPP => histidine (M00026)
* Ornithine biosynthesis, glutamate => ornithine (M00028)
* Citrate cycle, first carbon oxidation, oxaloacetate => 2-oxoglutarate (M00010)
* Glycolysis, core module involving three-carbon compounds (M00002)
* PRPP biosynthesis, ribose-5P => PRPP (M00005)
* Pentose phosphate pathway, non-oxidative phase, fructose-6P => ribose-5P (M00007)
* Proline biosynthesis, glutamate => proline (M00015)
* Lysine biosynthesis, succinyl-DAP pathway, aspartate => lysine (M00016)
* Methionine biosynthesis, aspartate => homoserine => methionine (M00017)
* Threonine biosynthesis, aspartate => homoserine => threonine (M00018)
* Isoleucine biosynthesis, threonine => 2-oxobutanoate => isoleucine (M00570)
* Leucine biosynthesis, 2-oxoisovalerate => 2-oxoisocaproate (M00432)
* Arginine biosynthesis, ornithine => arginine (M00844)
